Pathway: Lipoic acid metabolism - Cyanobacterium sp. IPPAS B-1200
KEGG pathway cyr00785
Organism: Cyanobacterium sp. IPPAS B-1200 (Prokaryotes > Bacteria > Cyanobacteriota > Cyanobacterium)
Derived from the reference map by orthology, which does not show that the pathway is active here.
Only part of this genome's gene assignments is listed here.
Class: Metabolism > Metabolism of cofactors and vitamins

[Lipoic acid biosynthesis, plants and bacteria, octanoyl-ACP => dihydrolipoyl-E2/H (module M00881, complete in this genome)]
(1) Octanoyl-[acp] => [Lipoyl-carrier protein E2]-N6-octanoyl-L-lysine. Octanoyl-[acp] + Lipoyl-carrier protein E2 <=> [Lipoyl-carrier protein E2]-N6-octanoyl-L-lysine + Acyl-carrier protein (R12427, EC 2.3.1.181). Catalysed by lipoyl(octanoyl) transferase: lipB (A5482_008335).
(2) [Lipoyl-carrier protein E2]-N6-octanoyl-L-lysine => Enzyme N6-(dihydrolipoyl)lysine. [Lipoyl-carrier protein E2]-N6-octanoyl-L-lysine + [Fe-S] cluster scaffold protein carrying a [4Fe-4S]2+ cluster + 2 S-Adenosyl-L-methionine + 2 Reduced [2Fe-2S] ferredoxin + 8 H+ <=> Enzyme N6-(dihydrolipoyl)lysine + [Fe-S] cluster scaffold protein + 2 Hydrogen sulfide + 4 Fe2+ + 2 L-Methionine + 2 5'-Deoxyadenosine + 2 Oxidized [2Fe-2S] ferredoxin (R12423, EC 2.8.1.8). Catalysed by lipoyl synthase: lipA (A5482_003060), lipA (A5482_011390).
(3) From the substrate of step 1: Octanoyl-[acp] => [Glycine cleavage system H]-N6-octanoyl-L-lysine. Octanoyl-[acp] + Glycine cleavage system H <=> [Glycine cleavage system H]-N6-octanoyl-L-lysine + Acyl-carrier protein (R12428, EC 2.3.1.181). Catalysed by lipoyl(octanoyl) transferase: lipB.
(4) [Glycine cleavage system H]-N6-octanoyl-L-lysine => Dihydrolipoylprotein. [Glycine cleavage system H]-N6-octanoyl-L-lysine + [Fe-S] cluster scaffold protein carrying a [4Fe-4S]2+ cluster + 2 S-Adenosyl-L-methionine + 2 Reduced [2Fe-2S] ferredoxin + 8 H+ <=> Dihydrolipoylprotein + [Fe-S] cluster scaffold protein + 2 Hydrogen sulfide + 4 Fe2+ + 2 L-Methionine + 2 5'-Deoxyadenosine + 2 Oxidized [2Fe-2S] ferredoxin (R12424, EC 2.8.1.8). Catalysed by lipoyl synthase: lipA.

[Glycine cleavage system (module M00621, complete in this genome)]
(1) Glycine + Lipoylprotein <=> [Protein]-S8-aminomethyldihydrolipoyllysine + CO2 (R03425, EC 1.4.4.2). Catalysed by glycine cleavage system P protein (glycine dehydrogenase): gcvP (A5482_001770).
(2) [Protein]-S8-aminomethyldihydrolipoyllysine + Tetrahydrofolate <=> Dihydrolipoylprotein + 5,10-Methylenetetrahydrofolate + Ammonia (R04125, EC 2.1.2.10). Catalysed by glycine cleavage system T protein (aminomethyltransferase): gcvT (A5482_003415).
(3) Dihydrolipoylprotein <=> Lipoylprotein. Dihydrolipoylprotein + NAD+ <=> Lipoylprotein + NADH + H+ (R03815, EC 1.8.1.4). Catalysed by dihydrolipoyl dehydrogenase: lpdA (A5482_004050).
(4) From the substrate of step 2: Glycine + Tetrahydrofolate => Ammonia + 5,10-Methylenetetrahydrofolate. Glycine + Tetrahydrofolate + NAD+ <=> 5,10-Methylenetetrahydrofolate + Ammonia + CO2 + NADH + H+ (R01221, EC 1.4.1.27). Catalysed by glycine cleavage system P protein (glycine dehydrogenase): gcvP; dihydrolipoyl dehydrogenase: lpdA; glycine cleavage system T protein (aminomethyltransferase): gcvT; glycine cleavage system H protein: gcvH (A5482_012815).

[Further reactions]
- Pyruvate + Thiamin diphosphate => 2-(alpha-Hydroxyethyl)thiamine diphosphate. Pyruvate + Thiamin diphosphate <=> 2-(alpha-Hydroxyethyl)thiamine diphosphate + CO2 (R00014, EC 1.2.4.1). Catalysed by pyruvate dehydrogenase E1 component subunit alpha: pdhA (A5482_010555).
- 2-(alpha-Hydroxyethyl)thiamine diphosphate + Enzyme N6-(lipoyl)lysine <=> [Dihydrolipoyllysine-residue acetyltransferase] S-acetyldihydrolipoyllysine + Thiamin diphosphate (R03270, EC 1.2.4.1). Catalysed by pyruvate dehydrogenase E1 component subunit alpha: pdhA.
- Enzyme N6-(dihydrolipoyl)lysine <=> Enzyme N6-(lipoyl)lysine. Enzyme N6-(dihydrolipoyl)lysine + NAD+ <=> Enzyme N6-(lipoyl)lysine + NADH + H+ (R07618, EC 1.8.1.4). Catalysed by dihydrolipoyl dehydrogenase: lpdA.

[Modules complete in this genome]
- Glycine cleavage system (M00621)
- Lipoic acid biosynthesis, plants and bacteria, octanoyl-ACP => dihydrolipoyl-E2/H (M00881)
